A KEGG organism pathway
Organism: Streptococcus suis GZ1 (serotype 2) (Prokaryotes > Bacteria > Bacilli > Streptococcus)
Projected from a reference pathway through KEGG orthologs, so not all of it need apply to this organism.

[Reactions]
Hydrogen sulfide => L-Cysteine. O-Acetyl-L-serine + Hydrogen sulfide <=> L-Cysteine + Acetate (R00897, EC 2.5.1.47). Catalysed by cysteine synthase: SSGZ1_0387.

Name of this pathway: Sulfur cycle - Streptococcus suis GZ1 (serotype 2)
KEGG pathway ssw01320
Class: Pathway map

[Modules complete in this genome]
Cysteine biosynthesis, serine => cysteine (M00021)
